Starch and sucrose metabolism in Veillonella parvula (metagenomic species pangenome msp_0313)
Subsystem of Gut microbiome atlas model msp_0313, a genome-scale metabolic model of Veillonella parvula (metagenomic species pangenome msp_0313). It holds 12 reactions.
The model file names no subsystems; reactions are grouped by the subsystem or pathway that their identifiers have in BiGG, VMH, KEGG or MetaCyc, so a group may be only a fragment of its pathway.

1. beta-D-Glucoside glucohydrolase, EC 3.2.1.21
   H2O + CELB -> 2 beta-D-Glucose  (cytosol)

2. 1,4-beta-D-Glucan glucohydrolase, EC 3.2.1.74, 3.2.1.21
   H2O + CELB -> 2 D-Glucose  (cytosol)

3. Amylomaltase (maltotriose), EC 2.4.1.25
   Maltose + Amylotriose <-> D-Glucose + Maltotetraose  (cytosol)

4. Amylomaltase (maltotetraose), EC 2.4.1.25
   Maltose + Maltotetraose <-> D-Glucose + Maltopentaose  (cytosol)

5. Amylomaltase (maltopentaose), EC 2.4.1.25
   Maltose + Maltopentaose <-> D-Glucose + Maltohexaose  (cytosol)

6. UDP-D-glucuronate carboxy-lyase, EC 4.1.1.35
   H+ + UDPglucuronate <-> CO2 + UDP-xylose  (cytosol)

7. UDPglucuronate 4-epimerase, EC 5.1.3.6
   UDPglucuronate <-> UDPgalacturonate  (cytosol)

8. beta-D-Glucose 1-phosphate 1,6-phosphomutase, EC 5.4.2.6
   beta-D-Glucose 1-phosphate <-> beta-D-Glucose 6-phosphate  (cytosol)

9. Dextrin 6-alpha-D-glucanohydrolase, EC 3.2.1.33
   H2O + Starch -> D-Glucose + Amylose  (cytosol)

10. 1,4-alpha-D-Glucan:orthophosphate alpha-D-glucosyltransferase, EC 2.4.1.1
   Phosphate + H+ + Starch <-> Glucose-1-phosphate + Amylose  (cytosol)

11. ATP:alpha-D-glucose-1-phosphate adenyltransferase, EC 2.7.7.27
   ATP + Glucose-1-phosphate <-> PPi + ADPglucose  (cytosol)

12. D-Glucoside glucohydrolase, EC 3.2.1.21
   H2O + D-Glucoside -> D-Glucose + ROH  (cytosol)